Cofactor and Prosthetic Group Biosynthesis in Virgibacillus massiliensis Vm 5
Subsystem of EMBL GEMs Virgibacillus massiliensis Vm 5, a genome-scale metabolic model of Virgibacillus massiliensis Vm 5. It holds 91 reactions and 88 genes.
The model file names no subsystems; reactions are grouped by the subsystem or pathway that their identifiers have in BiGG, VMH, KEGG or MetaCyc, so a group may be only a fragment of its pathway.

- 4-Hydroxy-L-threonine + ATP → ADP + H+ + O-Phospho-4-hydroxy-L-threonine in the cytosol. 4-Hydroxy-L-threonine kinase (EC 2.7.1), no gene assigned.
- L-Glutamate + 2-Oxo-3-hydroxy-4-phosphobutanoate ⇌ 2-Oxoglutarate + O-Phospho-4-hydroxy-L-threonine in the cytosol. O-Phospho-4-hydroxy-L-threonine:2-oxoglutarate aminotransferase (EC 2.6.1.52), no gene assigned.
- 1-deoxy-D-xylulose 5-phosphate + Nicotinamide adenine dinucleotide + O-Phospho-4-hydroxy-L-threonine → CO2 + H+ + 2 H2O + Nicotinamide adenine dinucleotide - reduced + Pyridoxine 5'-phosphate + Phosphate in the cytosol. Pyridoxine 5'-phosphate synthase, encoded by WP_038245766.1.
- O2 + Pyridoxine 5'-phosphate → Hydrogen peroxide + Pyridoxal 5'-phosphate in the cytosol. Pyridoxine 5'-phosphate oxidase (EC 1.4.3.5), encoded by WP_021288592.1.
- L-Alanine + Pyridoxal 5'-phosphate → Pyridoxamine 5'-phosphate + Pyruvate in the cytosol. Alanine transaminase, no gene assigned.
- H2O + O2 + Pyridoxamine 5'-phosphate → Hydrogen peroxide + Ammonium + Pyridoxal 5'-phosphate in the cytosol. Pyridoxamine 5'-phosphate oxidase (EC 1.4.3.5), encoded by WP_021288592.1.
- H2O + Pyridoxal 5'-phosphate → Phosphate + Pyridoxal in the cytosol. Pyridoxal 5-phosphate phosphatase (EC 3.1.3.74), encoded by WP_031335010.1 or WP_038245630.1 or WP_081674662.1.
- ATP + Pyridoxal → ADP + H+ + Pyridoxal 5'-phosphate in the cytosol. Pyridoxal kinase (EC 2.7.1.35), no gene assigned.
- Glyceraldehyde 3-phosphate + H+ + Pyruvate → CO2 + 1-deoxy-D-xylulose 5-phosphate in the cytosol. 1-deoxy-D-xylulose 5-phosphate synthase (EC 2.2.1.7), no gene assigned.
- H2O + Pyridoxine 5'-phosphate → Phosphate + Pyridoxine in the cytosol. Pyridoxine 5-phosphate phosphatase (EC 3.1.3.74), encoded by WP_038245630.1.
- ATP + Pyridoxine → ADP + H+ + Pyridoxine 5'-phosphate in the cytosol. Pyridoxine kinase (EC 2.7.1.35), no gene assigned.
- Chorismate + L-Glutamine → 4-amino-4-deoxychorismate + L-Glutamate in the cytosol. 4-amino-4-deoxychorismate synthase (EC 2.6.1.85), encoded by WP_038245486.1.
- 4-amino-4-deoxychorismate → 4-Aminobenzoate + H+ + Pyruvate in the cytosol. 4-aminobenzoate synthase (EC 4.1.3.38), encoded by WP_021291028.1 or WP_038245486.1.
- ATP + Dihydropteroate + L-Glutamate → ADP + 7,8-Dihydrofolate + H+ + Phosphate in the cytosol. Dihydrofolate synthase (EC 6.3.2.17), encoded by WP_021290972.1.
- 7,8-Dihydrofolate + H+ + Nicotinamide adenine dinucleotide phosphate - reduced ⇌ Nicotinamide adenine dinucleotide phosphate + 5,6,7,8-Tetrahydrofolate in the cytosol. Dihydrofolate reductase (EC 1.5.1.3), encoded by WP_021291315.1.
- ATP + L-Glutamate + TRNA (Glu) → AMP + L-Glutamyl-tRNA(Glu) + Diphosphate in the cytosol. Glutamyl-tRNA synthetase (EC 6.1.1.24), encoded by WP_038245932.1.
- L-Glutamyl-tRNA(Glu) + H+ + Nicotinamide adenine dinucleotide phosphate - reduced → L-Glutamate 1-semialdehyde + Nicotinamide adenine dinucleotide phosphate + TRNA (Glu) in the cytosol. Glutamyl-tRNA reductase (EC 1.2.1.70), encoded by WP_038243376.1.
- L-Glutamate 1-semialdehyde ⇌ 5-Amino-4-oxopentanoate in the cytosol. Glutamate-1-semialdehyde aminotransferase (EC 5.4.3.8), encoded by WP_021290965.1 or WP_038242687.1 or WP_038247477.1 or WP_051170012.1.
- 2 5-Amino-4-oxopentanoate → H+ + 2 H2O + Porphobilinogen in the cytosol. Porphobilinogen synthase (EC 4.2.1.24), encoded by WP_038243380.1.
- H2O + 4 Porphobilinogen → Hydroxymethylbilane + 4 Ammonium in the cytosol. Hydroxymethylbilane synthase (EC 4.3.1.8), encoded by WP_021290962.1.
- Hydroxymethylbilane → H2O + Uroporphyrinogen III in the cytosol. Uroporphyrinogen-III synthase (EC 4.2.1.75), encoded by WP_021290963.1 or WP_038241661.1.
- 2 S-Adenosyl-L-methionine + Uroporphyrinogen III → 2 S-Adenosyl-L-homocysteine + Dihydrosirohydrochlorin + H+ in the cytosol. Uroporphyrinogen methyltransferase (EC 2.1.1.107), no gene assigned.
- Dihydrosirohydrochlorin + Nicotinamide adenine dinucleotide → H+ + Nicotinamide adenine dinucleotide - reduced + Sirohydrochlorin in the cytosol. Sirohydrochlorin dehydrogenase (NAD) (EC 1.3.1.76), encoded by WP_081856090.1.
- Fe2+ + Sirohydrochlorin → 3 H+ + Siroheme in the cytosol. Sirohydrochlorin ferrochelatase (EC 4.99.1.4), encoded by WP_081856090.1.
- 4 H+ + Uroporphyrinogen III → 4 CO2 + Coproporphyrinogen III in the cytosol. Uroporphyrinogen decarboxylase (uroporphyrinogen III) (EC 4.1.1.37), encoded by WP_021292228.1.
- Coproporphyrinogen III + 2 H+ + O2 → 2 CO2 + 2 H2O + Protoporphyrinogen IX in the cytosol. Coproporphyrinogen oxidase (O2 required) (EC 1.3.3.3), encoded by WP_021291066.1.
- 1.5 O2 + Protoporphyrinogen IX → 3 H2O + Protoporphyrin in the cytosol. Protoporphyrinogen oxidase (aerobic) (EC 1.3.3.4), encoded by WP_038242184.1 or WP_038245611.1 or WP_038245641.1.
- Fe2+ + Protoporphyrin → 2 H+ + Protoheme in the cytosol. Ferrochelatase (EC 4.99.1.1), no gene assigned.
- Farnesyl diphosphate + H2O + Protoheme → Heme O + Diphosphate in the cytosol. Heme O synthase (EC 2.5.1.-), encoded by WP_038243048.1.
- 2-Demethylmenaquinol 8 + S-Adenosyl-L-methionine → S-Adenosyl-L-homocysteine + H+ + Menaquinol 8 in the cytosol. S-adenosylmethione:2-demthylmenaquinole methyltransferase (menaquinone 8) (EC 2.1.1.163), encoded by WP_038242003.1 or WP_038244452.1.
- 5-Amino-6-(5'-phosphoribosylamino)uracil + H+ + Nicotinamide adenine dinucleotide phosphate - reduced → 5-Amino-6-(5'-phosphoribitylamino)uracil + Nicotinamide adenine dinucleotide phosphate in the cytosol. 5-amino-6-(5-phosphoribosylamino)uracil reductase (EC 1.1.1.193), encoded by WP_038245848.1.
- 5-Amino-6-(5'-phosphoribitylamino)uracil + H2O → 4-(1-D-Ribitylamino)-5-aminouracil + Phosphate in the cytosol. Pyrimidine phosphatase (EC 3.1.3.-), no gene assigned.
- 4-(1-D-Ribitylamino)-5-aminouracil + 3,4-dihydroxy-2-butanone 4-phosphate → 6,7-Dimethyl-8-(1-D-ribityl)lumazine + 2 H2O + Phosphate in the cytosol. Riboflavin synthase (EC 2.5.1.78), encoded by WP_021290652.1 or (WP_021290652.1 and WP_021290654.1).
- 2 6,7-Dimethyl-8-(1-D-ribityl)lumazine → 4-(1-D-Ribitylamino)-5-aminouracil + Riboflavin in the cytosol. Riboflavin synthase (EC 2.5.1.9), encoded by WP_021290652.1 or (WP_021290652.1 and WP_021290654.1).
- ATP + Riboflavin → ADP + FMN + H+ in the cytosol. Riboflavin kinase (EC 2.7.1.26), encoded by WP_021291960.1 or WP_038244229.1.
- ATP + FMN + H+ → Flavin adenine dinucleotide oxidized + Diphosphate in the cytosol. FMN adenylyltransferase (EC 2.7.7.2), encoded by WP_021291960.1 or WP_038244229.1.
- FMN + H+ + Nicotinamide adenine dinucleotide - reduced → Reduced FMN + Nicotinamide adenine dinucleotide in the cytosol. FMN reductase (EC 1.5.1.42), encoded by WP_021288959.1 or WP_021291876.1 or WP_038245893.1.
- FMN + H+ + Nicotinamide adenine dinucleotide phosphate - reduced → Reduced FMN + Nicotinamide adenine dinucleotide phosphate in the cytosol. FMN reductase (EC 1.5.1.39), encoded by WP_021288959.1 or WP_021291876.1.
- L-Aspartate + H+ → Beta-Alanine + CO2 in the cytosol. Aspartate 1-decarboxylase (EC 4.1.1.15), encoded by WP_021292276.1.
- Beta-Alanine + ATP + (R)-Pantoate → AMP + H+ + (R)-Pantothenate + Diphosphate in the cytosol. Pantothenate synthase (EC 6.3.2.1), encoded by WP_038246346.1.
- ATP + (R)-Pantothenate → D-4'-Phosphopantothenate + ADP + H+ in the cytosol. Pantothenate kinase (EC 2.7.1.33), encoded by WP_031335312.1.
- L-Aspartate + O2 → H+ + Hydrogen peroxide + Iminoaspartate in the cytosol. L-aspartate oxidase (EC 1.4.3.16), encoded by WP_074436689.1.
- Dihydroxyacetone phosphate + Iminoaspartate → 2 H2O + Phosphate + Quinolinate in the cytosol. Quinolinate synthase (EC 2.5.1.72), encoded by WP_038245814.1.
- 2 H+ + 5-Phospho-alpha-D-ribose 1-diphosphate + Quinolinate → CO2 + Nicotinate D-ribonucleotide + Diphosphate in the cytosol. Nicotinate-nucleotide diphosphorylase (carboxylating) (EC 2.4.2.19), encoded by WP_031334892.1.
- Dethiobiotin + 2 Sulfur ⇌ Biotin + Hydrogen sulfide in the cytosol. Biotin synthase (EC 2.8.1.6), no gene assigned.
- D-Ribulose 5-phosphate → 3,4-dihydroxy-2-butanone 4-phosphate + Formate + H+ in the cytosol. 3,4-Dihydroxy-2-butanone-4-phosphate synthase (EC 4.1.99.12), encoded by WP_021290547.1 or WP_021290653.1.
- D-Erythrose 4-phosphate + H2O + Nicotinamide adenine dinucleotide ⇌ 4-Phospho-D-erythronate + 2 H+ + Nicotinamide adenine dinucleotide - reduced in the cytosol. Erythrose 4-phosphate dehydrogenase (EC 1.2.1.72), no gene assigned.
- 4-Phospho-D-erythronate + Nicotinamide adenine dinucleotide ⇌ H+ + Nicotinamide adenine dinucleotide - reduced + 2-Oxo-3-hydroxy-4-phosphobutanoate in the cytosol. Erythronate 4-phosphate (4per) dehydrogenase (EC 1.1.1.290), no gene assigned.
- Flavin adenine dinucleotide oxidized + H+ + Nicotinamide adenine dinucleotide - reduced → Flavin adenine dinucleotide reduced + Nicotinamide adenine dinucleotide in the cytosol. FAD reductase (EC 1.5.1.45), encoded by WP_031335544.1.
- GTP + H2O → 2-Amino-4-hydroxy-6-(erythro-1,2,3-trihydroxypropyl)dihydropteridine triphosphate + Formate + H+ in the cytosol. GTP cyclohydrolase I (EC 3.5.4.16), encoded by WP_038244015.1 or WP_038246125.1.
- 2-Amino-4-hydroxy-6-(erythro-1,2,3-trihydroxypropyl)dihydropteridine triphosphate + H2O → Dihydroneopterin monophosphate + H+ + Diphosphate in the cytosol. Dihydroneopterin triphosphate pyrophosphatase (EC 3.6.1.67), encoded by WP_021288876.1 or WP_021290516.1 or WP_038243891.1.
- Dihydroneopterin monophosphate + H2O → Dihydroneopterin + Phosphate in the cytosol. Dihydroneopterin monophosphate dephosphorylase (EC 3.6.1.-), encoded by WP_021290516.1 or WP_021291769.1 or WP_038243891.1.
- ATP + GTP → AMP + Guanosine 3'-diphosphate 5'-triphosphate + H+ in the cytosol. GTP diphosphokinase (EC 2.7.6.5), encoded by WP_021288702.1 or WP_021292291.1 or WP_038243453.1.
- Guanosine 3'-diphosphate 5'-triphosphate + H2O → GTP + Diphosphate in the cytosol. Guanosine 3'-diphosphate 5'-triphosphate 3'-diphosphatase (EC 3.1.7.2), no gene assigned.
- 4-Methyl-5-(2-hydroxyethyl)-thiazole + ATP → 4-Methyl-5-(2-phosphoethyl)-thiazole + ADP + H+ in the cytosol. Hydroxyethylthiazole kinase (EC 2.7.1.50), encoded by WP_038245821.1.
- 2-Methyl-4-amino-5-hydroxymethylpyrimidine diphosphate + 4-Methyl-5-(2-phosphoethyl)-thiazole + H+ → Diphosphate + Thiamin monophosphate in the cytosol. Thiamine-phosphate diphosphorylase (EC 2.5.1.3), encoded by WP_021288801.1 or WP_038245820.1 or WP_081674599.1.
- ATP + Thiamin monophosphate → ADP + Thiamine diphosphate in the cytosol. Thiamine-phosphate kinase (EC 2.7.4.16), encoded by WP_021292640.1.
- 4-Amino-5-hydroxymethyl-2-methylpyrimidine + ATP → 4-Amino-2-methyl-5-phosphomethylpyrimidine + ADP + H+ in the cytosol. Hydroxymethylpyrimidine kinase (ATP) (EC 2.7.1.49), encoded by WP_021290539.1 or WP_038245820.1.
- 4-Amino-2-methyl-5-phosphomethylpyrimidine + ATP → 2-Methyl-4-amino-5-hydroxymethylpyrimidine diphosphate + ADP in the cytosol. Phosphomethylpyrimidine kinase (EC 2.7.4.7), encoded by WP_021290539.1 or WP_038245820.1.
- 2-Methyl-4-amino-5-hydroxymethylpyrimidine diphosphate + H2O → 4-Amino-2-methyl-5-phosphomethylpyrimidine + H+ + Phosphate in the cytosol. 2-Methyl-4-amino-5-hydroxymethylpyrimidine diphosphatase, encoded by WP_031335010.1 or WP_081674662.1.
- Chorismate ⇌ Isochorismate in the cytosol. Isochorismate synthase (EC 5.4.4.2), encoded by WP_038243188.1 or WP_038243296.1.
- H2O + Isochorismate → 2,3-Dihydro-2,3-dihydroxybenzoate + Pyruvate in the cytosol. Isochorismatase (EC 3.3.2.1), encoded by WP_021290317.1 or WP_021290897.1.
- 2,3-Dihydro-2,3-dihydroxybenzoate + Nicotinamide adenine dinucleotide ⇌ 2,3-Dihydroxybenzoate + H+ + Nicotinamide adenine dinucleotide - reduced in the cytosol. 2,3-dihydro-2,3-dihydroxybenzoate dehydrogenase (EC 1.3.1.28), encoded by WP_021290894.1 or WP_038244639.1.
- 2,3-Dihydroxybenzoate + ATP + H+ → (2,3-Dihydroxybenzoyl)adenylate + Diphosphate in the cytosol. 2,3-dihydroxybenzoate adenylate synthase (EC 2.7.7.58), encoded by WP_021290896.1.
- 3 (2,3-Dihydroxybenzoyl)adenylate + 3 L-seryl-AMP → 6 AMP + Enterochelin + 9 H+ in the cytosol. Enterochelin synthase, no gene assigned.
- Isopentenyl diphosphate ⇌ Dimethylallyl diphosphate in the cytosol. Isopentenyl-diphosphate D-isomerase (EC 5.3.3.2), encoded by WP_021288699.1.
- Dimethylallyl diphosphate + Isopentenyl diphosphate → Geranyl diphosphate + Diphosphate in the cytosol. Dimethylallyltranstransferase (EC 2.5.1.1), encoded by WP_021291163.1.
- Geranyl diphosphate + Isopentenyl diphosphate → Farnesyl diphosphate + Diphosphate in the cytosol. Geranyltranstransferase (EC 2.5.1.10), encoded by WP_021291163.1.
- Farnesyl diphosphate + 5 Isopentenyl diphosphate → All-trans-Octaprenyl diphosphate + 5 Diphosphate in the cytosol. Octaprenyl pyrophosphate synthase (EC 2.5.1.90), no gene assigned.
- 1,4-Dihydroxy-2-naphthoate + All-trans-Octaprenyl diphosphate → 2-Demethylmenaquinone 8 + CO2 + H+ + Diphosphate in the cytosol. 1,4-dihydroxy-2-naphthoate octaprenyltransferase, no gene assigned.
- 2-Demethylmenaquinone 8 + S-Adenosyl-L-methionine → S-Adenosyl-L-homocysteine + H+ + Menaquinone 8 in the cytosol. S-adenosylmethione:2-demethylmenaquinone methyltransferase, encoded by WP_038244452.1.
- Farnesyl diphosphate + 8 Isopentenyl diphosphate → 8 Diphosphate + Undecaprenyl diphosphate in the cytosol. Undecaprenyl diphosphate synthase (EC 2.5.1, 2.5.1.31, 2.5.1.), encoded by WP_031334915.1.
- 3-Methyl-2-oxobutanoate + H2O + 5,10-Methylenetetrahydrofolate → 2-Dehydropantoate + 5,6,7,8-Tetrahydrofolate in the cytosol. 3-methyl-2-oxobutanoate hydroxymethyltransferase (EC 2.1.2.11), encoded by WP_038245626.1.
- 2-Dehydropantoate + H+ + Nicotinamide adenine dinucleotide phosphate - reduced → Nicotinamide adenine dinucleotide phosphate + (R)-Pantoate in the cytosol. 2-dehydropantoate 2-reductase (EC 1.1.1.169), encoded by WP_038245627.1 or WP_038245779.1.
- H2O + Nicotinamide adenine dinucleotide → AMP + 2 H+ + NMN in the cytosol. NAD diphosphatase (EC 3.6.1.9), encoded by WP_021290747.1.
- ATP + H+ + NMN → Nicotinamide adenine dinucleotide + Diphosphate in the cytosol. Nicotinamide-nucleotide adenylyltransferase (EC 2.7.7.18), encoded by WP_021289058.1 or WP_021291048.1.
- ATP + Nicotinamide adenine dinucleotide → ADP + H+ + Nicotinamide adenine dinucleotide phosphate in the cytosol. NAD kinase (EC 2.7.1.23), encoded by WP_021292292.1.
- ATP + Deamino-NAD+ + Ammonium → AMP + H+ + Nicotinamide adenine dinucleotide + Diphosphate in the cytosol. NAD synthase (nh3) (EC 6.3.1.5), encoded by WP_038243425.1.
- H2O + Nicotinamide → Nicotinate + Ammonium in the cytosol. Nicotinamidase (EC 3.5.1.19), encoded by WP_021290317.1 or WP_038245776.1.
- N-((R)-4-Phosphopantothenoyl)-L-cysteine + H+ → CO2 + Pantetheine 4'-phosphate in the cytosol. Phosphopantothenoylcysteine decarboxylase (EC 4.1.1.36), encoded by WP_021291631.1.
- ATP + H+ + Pantetheine 4'-phosphate → Dephospho-CoA + Diphosphate in the cytosol. Pantetheine-phosphate adenylyltransferase (EC 2.7.7.3), encoded by WP_031335607.1.
- ATP + Dephospho-CoA → ADP + Coenzyme A + H+ in the cytosol. Dephospho-CoA kinase (EC 2.7.1.24), encoded by WP_021290887.1.
- ATP + H+ + L-Serine ⇌ Diphosphate + L-seryl-AMP in the cytosol. (L-seryl)adenylate synthase, no gene assigned.
- 2-Succinyl-6-hydroxy-2,4-cyclohexadiene-1-carboxylate → H2O + O-Succinylbenzoate in the cytosol. O-succinylbenzoate-CoA synthase (EC 4.2.1.113), encoded by WP_021289302.1.
- ATP + Coenzyme A + O-Succinylbenzoate → AMP + Diphosphate + O-Succinylbenzoyl-CoA in the cytosol. O-succinylbenzoate-CoA ligase (EC 6.2.1.26), encoded by WP_038243191.1.
- O-Succinylbenzoyl-CoA → Coenzyme A + 1,4-Dihydroxy-2-naphthoate in the cytosol. Naphthoate synthase (EC 4.1.3.36), encoded by WP_021288885.1.
- 5'-Deoxyadenosine + H2O → 5'-deoxyribose + Adenine in the cytosol. 5'-deoxyadenosine nuclosidase, no gene assigned.
- [2Fe-2S] iron-sulfur cluster + S-Adenosyl-L-methionine + Dethiobiotin → [2Fe-1S] desulfurated iron-sulfur cluster + Biotin + 5'-Deoxyadenosine + H+ + L-Methionine in the cytosol. Biotin synthase, no gene assigned.
- [2Fe-1S] desulfurated iron-sulfur cluster + IscS with bound sulfur + IscU scaffold protein → 4 H+ + IscS sulfur acceptor protein + IscU with bound [2Fe-2S] cluster in the cytosol. ISC [2Fe-2S] regeneration, encoded by WP_021288968.1 and WP_038243467.1.
- L-Cysteine + IscS sulfur acceptor protein → L-Alanine + IscS with bound sulfur in the cytosol. ISC Cysteine desulfuration, encoded by WP_038243467.1.
- 4 H+ + IscU with bound [2Fe-2S] cluster → [2Fe-2S] iron-sulfur cluster + IscU scaffold protein in the cytosol. ISC [2Fe-2S] Transfer, encoded by WP_021288915.1 and WP_021288968.1.

Genes: WP_031335010.1, WP_081674662.1, WP_021291028.1, WP_038245486.1, WP_038242003.1, WP_038244452.1, WP_038245848.1, WP_021292276.1, WP_074436689.1, WP_021291066.1, WP_021290547.1, WP_021290653.1, WP_021290894.1, WP_038244639.1, WP_021290896.1, WP_021291315.1, WP_021290972.1, WP_021291163.1, WP_021290516.1, WP_021291769.1, WP_038243891.1, WP_021288876.1, WP_021290887.1, WP_038245627.1, WP_038245779.1, WP_031335544.1, WP_021291960.1, WP_038244229.1, WP_021288959.1, WP_021291876.1, WP_038245893.1, WP_021290965.1, WP_038242687.1, WP_038247477.1, WP_051170012.1, WP_038243376.1, WP_038245932.1, WP_038244015.1, WP_038246125.1, WP_021288702.1, WP_021292291.1, WP_038243453.1, WP_038243048.1, WP_038245821.1, WP_021290962.1, WP_021290539.1, WP_038245820.1, WP_021288968.1, WP_038243467.1, WP_021288915.1, WP_038243188.1, WP_038243296.1, WP_021290317.1, WP_021290897.1, WP_021288699.1, WP_038245626.1, WP_021290747.1, WP_021292292.1, WP_038243425.1, WP_021289058.1, WP_021291048.1, WP_038245776.1, WP_031334892.1, WP_021288885.1, WP_038246346.1, WP_021288592.1, WP_038245766.1, WP_038245630.1, WP_031335312.1, WP_038243380.1, WP_021291631.1, WP_038242184.1, WP_038245611.1, WP_038245641.1, WP_031335607.1, WP_038245814.1, WP_021290652.1, WP_021290654.1, WP_081856090.1, WP_038243191.1, WP_021289302.1, WP_021292640.1, WP_021288801.1, WP_081674599.1, WP_031334915.1, WP_021290963.1, WP_038241661.1, WP_021292228.1